One subsystem of Lactobacillus reuteri strain P43 (Tjmoutinho/Lactobacillus), a genome-scale metabolic model of Limosilactobacillus reuteri: 18 reactions and 13 genes.
The model file names no subsystems; reactions are grouped by the subsystem or pathway that their identifiers have in BiGG, VMH, KEGG or MetaCyc, so a group may be only a fragment of its pathway.

1. ATP:L-glutamate 5-phosphotransferase, EC 2.7.2.11
   ATP + L-Glutamate <=> ADP + L-Glutamyl 5-phosphate  (cytosol)
   Genes: 1598_._179_._peg_._976

2. L-glutamate-5-semialdehyde:NADP+ 5-oxidoreductase (phosphorylating), EC 1.2.1.41
   NADPH + H+ + L-Glutamyl 5-phosphate => NADP + Phosphate + L-Glutamate5-semialdehyde  (cytosol)
   Genes: 1598_._179_._peg_._975

3. L-glutamate 5-semialdehyde dehydratase (spontaneous)
   L-Glutamate5-semialdehyde => H2O + H+ + 1-Pyrroline-5-carboxylate  (cytosol)

4. L-Proline:NADP+ 5-oxidoreductase, EC 1.5.1.2
   NADP + L-Proline <=> NADPH + 2 H+ + 1-Pyrroline-5-carboxylate  (cytosol)
   Genes: 1598_._179_._peg_._1294 or 1598_._179_._peg_._974

5. L-Proline:NAD+ 5-oxidoreductase, EC 1.5.1.2
   NAD + L-Proline <=> NADH + 2 H+ + 1-Pyrroline-5-carboxylate  (cytosol)
   Genes: 1598_._179_._peg_._1294 or 1598_._179_._peg_._974

6. L-Ornithine:2-oxo-acid aminotransferase, EC 2.6.1.13
   L-Glutamate + L-Glutamate5-semialdehyde => 2-Oxoglutarate + Ornithine  (cytosol)

7. L-ornithine carboxy-lyase (putrescine-forming), EC 4.1.1.17
   Ornithine + H+ => CO2 + Putrescine  (cytosol)
   Genes: 1598_._179_._peg_._824

8. N2-Acetyl-L-ornithine amidohydrolase, EC 3.5.1.14, 3.5.1.16
   H2O + N-Acetylornithine <=> Acetate + Ornithine  (cytosol)
   Genes: 1598_._179_._peg_._1719

9. Carbamoyl-phosphate:L-ornithine carbamoyltransferase, EC 2.1.3.3
   Ornithine + Carbamoylphosphate => Phosphate + H+ + Citrulline  (cytosol)
   Genes: 1598_._179_._peg_._408

10. Creatinine iminohydrolase, EC 3.5.4.1, 3.5.4.21
   H2O + H+ + Creatinine <=> NH3 + N-Methylhydantoin  (cytosol)
   Genes: 1598_._179_._peg_._99

11. 1-Pyrroline-4-hydroxy-2-carboxylate aminohydrolase (decyclizing), EC 3.5.4.22
   NH3 + 2,5-Dioxopentanoate => H2O + H+ + 1-Pyrroline-4-hydroxy-2-carboxylate  (cytosol)
   Genes: 1598_._179_._peg_._101

12. gamma-glutamyl-gamma aminobutyric acid dehydrogenase, EC 1.2.1.-
   H2O + NADP + gamma-glutamyl-gamma-butyraldehyde => NADPH + 2 H+ + gamma-Glutamyl-GABA  (cytosol)
   Genes: 1598_._179_._peg_._830

13. L-Arginine iminohydrolase, EC 3.5.3.6
   H2O + L-Arginine => NH3 + Citrulline  (cytosol)
   Genes: 1598_._179_._peg_._436 or 1598_._179_._peg_._436

14. 4-Guanidinobutanamide amidohydrolase, EC 3.5.1.4
   H2O + 4-Guanidinobutanamide => NH3 + 4-Guanidinobutanoate  (cytosol)
   Genes: 1598_._179_._peg_._977

15. 4-Guanidinobutanoate amidinohydrolase, EC 3.5.3.7
   H2O + 4-Guanidinobutanoate <=> Urea + GABA  (cytosol)
   Genes: 1598_._179_._peg_._1348

16. 4-aminobutanal:NAD+ 1-oxidoreductase, EC 1.2.1.-, 1.2.1.19, 1.2.1.3
   H2O + NAD + 4-Aminobutanal => NADH + 2 H+ + GABA  (cytosol)
   Genes: 1598_._179_._peg_._830

17. rxn05126, EC 1.2.1.-
   H2O + NAD + gamma-glutamyl-gamma-butyraldehyde => NADH + 2 H+ + gamma-Glutamyl-GABA  (cytosol)
   Genes: 1598_._179_._peg_._830

18. N2-succinyl-L-arginine iminohydrolase (decarboxylating), EC 2.6.1.69, 3.5.3.23
   2 H2O + 2 H+ + N2-Succinyl-L-arginine => CO2 + 2 NH3 + N2-Succinyl-L-ornithine  (cytosol)
   Genes: 1598_._179_._peg_._436

Genes: 1598_._179_._peg_._976, 1598_._179_._peg_._99, 1598_._179_._peg_._824, 1598_._179_._peg_._101, 1598_._179_._peg_._830, 1598_._179_._peg_._436, 1598_._179_._peg_._977, 1598_._179_._peg_._1348, 1598_._179_._peg_._1294, 1598_._179_._peg_._974, 1598_._179_._peg_._1719, 1598_._179_._peg_._975, 1598_._179_._peg_._408

Subsystem: Arginine and proline metabolism